A KEGG organism pathway
Organism: Rhizobium leguminosarum bv. trifolii WSM1689 (Prokaryotes > Bacteria > Alphaproteobacteria > Rhizobium)
Projected from a reference pathway through KEGG orthologs, so not all of it need apply to this organism.

Genes
  RLEG3_29740: endonuclease III [K10773; EC 3.2.2.-, 4.2.99.18]
  RLEG3_26765: uracil-DNA glycosylase [K03648; EC 3.2.2.27]
  RLEG3_13680: adenine glycosylase [K03575; EC 3.2.2.31]
  RLEG3_27375: 3-methyladenine DNA glycosylase [K03652; EC 3.2.2.21]
  RLEG3_34360: 5-hydroxymethyluracil DNA glycosylase [K10563; EC 3.2.2.23, 4.2.99.18]
  RLEG3_12590: 3-methyladenine DNA glycosylase [K01246; EC 3.2.2.20]
  RLEG3_25470: DNA polymerase [K21929; EC 3.2.2.27]
  RLEG3_15820: DNA polymerase [K21929; EC 3.2.2.27]
  RLEG3_06780: DNA polymerase [K21929; EC 3.2.2.27]
  RLEG3_31365: exodeoxyribonuclease III [K01142; EC 3.1.11.2]
  RLEG3_17845: exodeoxyribonuclease III [K01142; EC 3.1.11.2]
  RLEG3_18780: exodeoxyribonuclease III [K01142; EC 3.1.11.2]
  RLEG3_33280: DNA polymerase I [K02335; EC 2.7.7.7]
  RLEG3_19110: single-stranded DNA exonuclease [K07462; EC 3.1.-.-]
  RLEG3_24780: NAD-dependent DNA ligase LigA [K01972; EC 6.5.1.2]

The pathway described above: Base excision repair - Rhizobium leguminosarum bv. trifolii WSM1689
KEGG pathway rlb03410
Class: Genetic Information Processing > Replication and repair
